Recon 2.2 (macsbio/efmviz): Heme degradation
Organism: an organism or community that the file does not name
3 reactions and 5 genes.

1. Heme oxygenase 1, EC 1.14.99.3
   ferroheme b → biliverdin(2-) + carbon monoxide + iron(2+)  (cytoplasm)
   Genes: HGNC:5013 or HGNC:5014
   Note: NOTES: TDV (4/28/2004) There are conflicting data on how many moles of NADPH consumed per mole of Biliverdine (Tenhunen 1969, Ryter, 2000). Heme oxygenase is a well known enzyme

2. Nad(p)h biliverdin reductase, EC 1.3.1.24
   biliverdin(2-) → bilirubin(2-)  (cytoplasm)
   Genes: HGNC:1062 or HGNC:1063

3. bilirubin di-glucuronide production
   mono(glucosyluronic acid)bilirubin(2-) + UDP-alpha-D-glucuronate(3-) → bis(beta-glucosyluronate)bilirubin  (endoplasmic reticulum)
   Genes: HGNC:12540
   Note: NOTES: production of bilirubin-di-glucuronide in the enterocyte. It is then released into the lumen.

Genes: HGNC:1062, HGNC:1063, HGNC:5013, HGNC:5014, HGNC:12540